AGORA2 Bacillus cereus VD102: Glyoxylate and dicarboxylate metabolism
Organism: Bacillus cereus VD102
14 reactions and 25 genes.

1. 2-Hydroxy-3-oxoadipate glyoxylate-lyase (carboxylating)
   2-Hydroxy-3-oxoadipate + Carbon dioxide <=> 2-Oxoglutarate + glyoxylate + proton  (cytosol)
   Genes: WP_001059237.1 or IIK_RS00280

2. glu-L[c]:ferredoxin oxidoreductase (transaminating), EC 1.4.7.1
   Oxidized ferredoxin + 2 L-glutamate <=> 2-Oxoglutarate + Reduced ferredoxin + L-glutamine  (cytosol)
   Genes: 1053228.3.1319_5.peg

3. Glyoxylate Oxidase
   glyoxylate + Water + Nicotinamide adenine dinucleotide => 2 proton + Nicotinamide adenine dinucleotide - reduced + oxalate(2-)  (cytosol)
   Genes: WP_000116809.1 or IIK_RS17705 or WP_000716452.1

4. Glyoxylate:NADP+ oxidoreductase (CoA-oxalylating)
   Coenzyme A + glyoxylate + Nicotinamide adenine dinucleotide phosphate <=> Nicotinamide adenine dinucleotide phosphate - reduced + oxalyl-CoA  (cytosol)
   Genes: WP_001081130.1 or WP_000840656.1

5. Glyoxylate synthase, reversible, EC 2.3.3.9
   Coenzyme A + proton + L-malate <=> Acetyl-CoA + glyoxylate + Water  (cytosol)
   Genes: 1053228.3.3730_44.peg

6. Glycolate dehydrogenase (NAD), EC 1.1.1.26
   glyoxylate + proton + Nicotinamide adenine dinucleotide - reduced => glycolate + Nicotinamide adenine dinucleotide  (cytosol)
   Genes: ((IIK_RS27355 or IIK_RS17040) and (IIK_RS27355 or IIK_RS17040)) or (IIK_RS27355 or IIK_RS17040)

7. Glycolate oxidase, EC 1.1.3.15
   glycolate + O2 => glyoxylate + Hydrogen peroxide  (cytosol)
   Genes: WP_000209638.1 or (IIK_RS17650 and unknown gene)

8. Glycolate Dehydrogenase (NADP), EC 1.1.1.79
   glyoxylate + proton + Nicotinamide adenine dinucleotide phosphate - reduced => glycolate + Nicotinamide adenine dinucleotide phosphate  (cytosol)
   Genes: (IIK_RS17040 or IIK_RS27355) and (IIK_RS17040 or IIK_RS27355)

9. (R)-3-Hydroxybutanoyl-CoA:NADP+ oxidoreductase
   (R)-3-hydroxybutanoyl-CoA(4-) + Nicotinamide adenine dinucleotide phosphate <=> Acetoacetyl-CoA + proton + Nicotinamide adenine dinucleotide phosphate - reduced  (cytosol)
   Genes: (WP_000250412.1 or IIK_RS17550) or (WP_000250412.1 or IIK_RS17550)

10. Formate Dehydrogenase, EC 1.2.1.2
   Formate + Nicotinamide adenine dinucleotide => Carbon dioxide + Nicotinamide adenine dinucleotide - reduced  (cytosol)
   Genes: (IIK_RS07100 or IIK_RS21245) or (IIK_RS21250 or IIK_RS07115)

11. hydroxypyruvate isomerase, EC 5.3.1.22
   3-hydroxypyruvate <=> 2-Hydroxy-3-oxopropanoate  (cytosol)
   Genes: WP_000587220.1 or WP_001023673.1

12. tartronate semialdehyde reductase irreversible
   2-Hydroxy-3-oxopropanoate + proton + Nicotinamide adenine dinucleotide - reduced => D-glycerate + Nicotinamide adenine dinucleotide  (cytosol)
   Genes: IIK_RS04705 or IIK_RS04705

13. tartronate semialdehyde reductase, NADP, EC 1.1.1.60
   2-Hydroxy-3-oxopropanoate + proton + Nicotinamide adenine dinucleotide phosphate - reduced <=> D-glycerate + Nicotinamide adenine dinucleotide phosphate  (cytosol)
   Genes: IIK_RS04705 or IIK_RS04705

14. Phosphoglycolate Phosphatase, EC 3.1.3.18
   2-phosphonatoglycolate(3-) + Water => glycolate + hydrogenphosphate  (cytosol)
   Genes: IIK_RS13225 or WP_001024252.1 or WP_000288834.1

Genes: WP_001059237.1, IIK_RS00280, WP_000250412.1, IIK_RS17550, IIK_RS07100, IIK_RS21245, IIK_RS21250, IIK_RS07115, 1053228.3.1319_5.peg, WP_000116809.1, IIK_RS17705, WP_000716452.1, WP_001081130.1, WP_000840656.1, 1053228.3.3730_44.peg, IIK_RS27355, IIK_RS17040, WP_000209638.1, IIK_RS17650, WP_000587220.1, WP_001023673.1, IIK_RS13225, WP_001024252.1, WP_000288834.1, IIK_RS04705